Reactions with no subsystem in Streptococcus pneumoniae (strain 70585) (part 1 of 4)
Subsystem of Path2Models BMID000000140892, a genome-scale metabolic model of Streptococcus pneumoniae (strain 70585). It holds 559 reactions and 398 genes.

- H(+) + succinate(2-) + cystathionine <=> L-cysteine zwitterion + O-succinyl-L-homoserinate(1-) in the intracellular. R02508 (EC 2.5.1.48), encoded by SP70585_1564. KEGG R02508.
- H(+) + thioredoxin + trioxidosulfanidosulfate(1-) + O-acetyl-L-serine zwitterion <=> thioredoxin disulfide + acetate + L-cysteine zwitterion + HSO(3)(-) in the intracellular. O3-acetyl-L-serine:thiosulfate 2-amino-2-carboxyethyltransferase (reducing, L-cysteine-forming) (EC 2.5.1.47, 2.5.1.49, 4.2.99.8), encoded by SP70585_2337 or SP70585_1262 or SP70585_1263. KEGG R04859.
- H(+) + acetate + L-methionine zwitterion <=> methanethiol + O-acetyl-L-homoserine zwitterion in the intracellular. O-acetyl-L-homoserine:methanethiol 3-amino-3-carboxypropyltransferase (EC 2.5.1.49, 4.2.99.10), encoded by MetaCyc_GH4U_1233_MONOMER or MetaCyc_GH4U_1232_MONOMER. KEGG R00651.
- 1-methylthio-xylulose 5-phosphate: C6H11O7PS + 2 H(+) <=> 1-deoxy-D-xylulose 5-phosphate(2-) + methanethiol in the intracellular. RXN-14007, no gene assigned.
- 2-iminoacetate + 1-deoxy-D-xylulose 5-phosphate(2-) + a thiocarboxy-adenylated-[ThiS-Protein] <=> a ThiS sulfur-carrier protein + 2 H2O + (R,Z)- 2-(2-carboxy-4-methylthiazol-5(2H)-ylidene)ethyl phosphate in the intracellular. MNXR24802_i (EC 2.8.1.10), no gene assigned.
- diphosphate(3-) + a carboxy-adenylated-[ThiS sulfur-carrier protein] <=> a ThiS sulfur-carrier protein + ATP in the intracellular. MNXR24017_i (EC 2.7.7.73), no gene assigned.
- 2 H(+) + 2-Methyl-4-amino-5-hydroxymethylpyrimidine diphosphate + (R,Z)- 2-(2-carboxy-4-methylthiazol-5(2H)-ylidene)ethyl phosphate <=> diphosphate(3-) + CO(2) + thiamine(1+) monophosphate(2-) in the intracellular. MNXR62641_i (EC 2.5.1.3), encoded by MetaCyc_GH4U_751_MONOMER or MetaCyc_GH4U_758_MONOMER.
- CoA + pyruvate + NAD(+) <=> NADH(2-) + CO(2) + acetyl-CoA(4-) in the intracellular. pyruvate:NAD+ 2-oxidoreductase (CoA-acetylating) (EC 1.2.1.-, 1.2.1.51, 1.2.4.1, 1.8.1.4, 2.3.1.12), encoded by SP70585_0313 or SP70585_0532 or SP70585_1213 or SP70585_1214 or SP70585_1215 or SP70585_1216. KEGG R00209.
- acetyl-CoA(4-) + Carboxybiotin-carboxyl-carrier protein <=> malonyl-CoA(5-) + Holo-[carboxylase] in the intracellular. Acetyl-CoA:carbon-dioxide ligase (ADP-forming) (EC 6.4.1.2), encoded by SP70585_0494 or SP70585_0496 or SP70585_0497 or SP70585_0498. KEGG R04386.
- ATP + bicarbonate + Holo-[carboxylase] <=> Carboxybiotin-carboxyl-carrier protein + ADP + phosphate in the intracellular. biotin-carboxyl-carrier-protein:carbon-dioxide ligase (ADP-forming) (EC 6.3.4.14), encoded by SP70585_0496 or SP70585_0494 or SP70585_0497 or SP70585_0498. KEGG R04385.
- H(+) + CoA + N(6')-acetylkanamycin B(4+) <=> acetyl-CoA(4-) + kanamycin B(5+) in the intracellular. Acetyl-CoA:kanamycin-B N6'-acetyltransferase (EC 2.3.1.82), encoded by MetaCyc_GH4U_1111_MONOMER. KEGG R01889.
- H2O + acetyl-CoA(4-) + acetoacetyl-CoA <=> H(+) + CoA + (3S)-3-hydroxy-3-methylglutaryl-CoA(5-) in the intracellular. MNXR61984_i (EC 2.3.3.10), encoded by MetaCyc_GH4U_1725_MONOMER.
- CoA + 6-O-acetyl-beta-D-galactoside <=> acetyl-CoA(4-) + a beta-D-galactoside in the intracellular. Acyl-CoA:beta-D-galactoside 6-acetyltransferase (EC 2.3.1.18), encoded by MetaCyc_GH4U_2158_MONOMER. KEGG R02616.
- H2O + a beta-D-galactoside <=> beta-D-galactose + a non galactosylated galactose acceptor in the intracellular. MNXR61701_i (EC 3.2.1.23), encoded by MetaCyc_GH4U_126_MONOMER or MetaCyc_GH4U_694_MONOMER.
- H2O + alpha-lactose <=> beta-D-glucose + beta-D-galactose in the intracellular. MNXR61892_i (EC 3.2.1.108, 3.2.1.23), encoded by MetaCyc_GH4U_126_MONOMER or MetaCyc_GH4U_694_MONOMER.
- H2O + alpha,alpha-trehalose 6-phosphate(2-) <=> beta-D-glucose + beta-D-glucose 6-phosphate(2-) in the intracellular. MNXR24841_i (EC 3.2.1.93), encoded by MetaCyc_GH4U_401_MONOMER or MetaCyc_GH4U_1895_MONOMER.
- H2O + 3'-ketolactose <=> beta-D-glucose + 3-keto-beta-D-galactose in the intracellular. 3-Ketolactose galactohydrolase (EC 3.2.1.23), encoded by MetaCyc_GH4U_126_MONOMER or MetaCyc_GH4U_694_MONOMER. KEGG R04783, R06144.
- H2O + beta-melibiose <=> beta-D-glucose + alpha-D-galactose in the intracellular. MNXR20123_i (EC 3.2.1.22), encoded by MetaCyc_GH4U_1913_MONOMER or MetaCyc_GH4U_2240_MONOMER.
- beta-D-glucose + a 1,4-β-D-glucan <=> a 1,4-β-D-glucan in the intracellular. MNXR19791_i (EC 3.2.1.74), encoded by MetaCyc_GH4U_2064_MONOMER.
- H2O + neolinustatin <=> beta-D-glucose + lotaustralin in the intracellular. MNXR63104_i (EC 3.2.1.21), encoded by MetaCyc_GH4U_2064_MONOMER or MetaCyc_GH4U_628_MONOMER or MetaCyc_GH4U_2187_MONOMER or MetaCyc_GH4U_2188_MONOMER.
- beta-D-glucose + a non glucosylated glucose acceptor <=> beta-D-glucoside + H2O in the intracellular. MNXR49061_i (EC 3.2.1.21), encoded by MetaCyc_GH4U_2064_MONOMER or MetaCyc_GH4U_628_MONOMER or MetaCyc_GH4U_2187_MONOMER or MetaCyc_GH4U_2188_MONOMER.
- 2 beta-D-glucose <=> beta-cellobiose + H2O in the intracellular. cellobiose glucohydrolase (EC 3.2.1.108, 3.2.1.21, 3.2.1.74), encoded by MetaCyc_GH4U_2064_MONOMER or MetaCyc_GH4U_628_MONOMER or MetaCyc_GH4U_2187_MONOMER or MetaCyc_GH4U_2188_MONOMER. KEGG R06092.
- H2O + linustatin <=> beta-D-glucose + linamarin in the intracellular. MNXR63103_i (EC 3.2.1.21), encoded by MetaCyc_GH4U_2064_MONOMER or MetaCyc_GH4U_628_MONOMER or MetaCyc_GH4U_2187_MONOMER or MetaCyc_GH4U_2188_MONOMER.
- H2O + cis-beta-D-glucosyl-2-hydroxycinnamate <=> beta-D-glucose + cis-2-coumarate in the intracellular. MNXR23025_i (EC 3.2.1.21), encoded by MetaCyc_GH4U_2064_MONOMER or MetaCyc_GH4U_628_MONOMER or MetaCyc_GH4U_2187_MONOMER or MetaCyc_GH4U_2188_MONOMER.
- H2O + (R)-4-hydroxymandelonitrile beta-D-glucoside <=> beta-D-glucose + hydrogen cyanide + 4-hydroxybenzaldehyde in the intracellular. MNXR63102_i (EC 3.2.1.21), encoded by MetaCyc_GH4U_2064_MONOMER or MetaCyc_GH4U_628_MONOMER or MetaCyc_GH4U_2187_MONOMER or MetaCyc_GH4U_2188_MONOMER.
- beta-D-glucose + alpha-maltotetraose <=> alpha-maltotriose + beta-maltose in the intracellular. MNXR39730_i (EC 2.4.1.25), encoded by MetaCyc_GH4U_2167_MONOMER.
- linear maltodextrin + alpha-D-glucose <=> linear maltodextrin + beta-maltose in the intracellular. MNXR62566_i (EC 2.4.1.25), encoded by MetaCyc_GH4U_2167_MONOMER.
- linear maltodextrin + phosphate <=> linear maltodextrin + alpha-D-glucose 1-phosphate(2-) in the intracellular. 1,4-alpha-D-Glucan:orthophosphate alpha-D-glucosyltransferase (EC 2.4.1.1), encoded by MetaCyc_GH4U_1418_MONOMER or MetaCyc_GH4U_2166_MONOMER. KEGG R01821, R06050.
- beta-D-glucose 1-phosphate(2-) <=> alpha-D-glucose 1-phosphate(2-) in the intracellular. MNXR37313_i, no gene assigned.
- a long-linear glucan + phosphate <=> a long-linear glucan + alpha-D-glucose 1-phosphate(2-) in the intracellular. MNXR37629_i (EC 2.4.1.1), encoded by MetaCyc_GH4U_1418_MONOMER or MetaCyc_GH4U_2166_MONOMER.
- a large-branched glucan + H2O <=> a long-linear glucan in the intracellular. MNXR22479_i (EC 3.2.1.41), encoded by MetaCyc_GH4U_1161_MONOMER.
- a long-linear glucan + alpha-D-glucose <=> a short glucan in the intracellular. MNXR22483_i (EC 2.4.1.25), encoded by MetaCyc_GH4U_2167_MONOMER.
- H2O + a long-linear glucan <=> a short glucan in the intracellular. MNXR22480_i (EC 3.2.1.1), encoded by MetaCyc_GH4U_1387_MONOMER.
- alpha-maltotetraose + alpha-D-glucose 1-phosphate(2-) <=> glycogen + phosphate in the intracellular. MNXR37145_i (EC 2.4.1.1), encoded by MetaCyc_GH4U_1418_MONOMER or MetaCyc_GH4U_2166_MONOMER.
- glycogen <=> a glucosylated glycogenin in the intracellular. MNXR22897_i (EC 2.4.1.18), encoded by MetaCyc_GH4U_1163_MONOMER.
- alpha-D-glucose <=> glycogen in the intracellular. MNXR61970_i (EC 2.4.1.18), encoded by MetaCyc_GH4U_1163_MONOMER.
- limit dextrin + alpha-D-glucose 1-phosphate(2-) <=> glycogen + phosphate in the intracellular. MNXR61973_i (EC 2.4.1.1), encoded by MetaCyc_GH4U_1418_MONOMER or MetaCyc_GH4U_2166_MONOMER.
- alpha-D-glucose 1-phosphate(2-) <=> a debranched limit dextrin + phosphate in the intracellular. MNXR37839_i (EC 2.4.1.1), encoded by MetaCyc_GH4U_1418_MONOMER or MetaCyc_GH4U_2166_MONOMER.
- beta-D-glucose + a debranched limit dextrin <=> a limit dextrin with short branches + H2O in the intracellular. MNXR19762_i (EC 3.2.1.33), no gene assigned.
- limit dextrin <=> a limit dextrin with short branches in the intracellular. MNXR63669_i (EC 2.4.1.25), encoded by MetaCyc_GH4U_2167_MONOMER.
- H2O + limit dextrin <=> alpha-maltotetraose + a debranched limit dextrin in the intracellular. MNXR63884_i (EC 3.2.1.33), encoded by MetaCyc_GH4U_322_MONOMER.
- alpha-maltotriose + alpha-D-glucose 1-phosphate(2-) <=> alpha-maltotetraose + phosphate in the intracellular. MNXR39737_i (EC 2.4.1.1), encoded by MetaCyc_GH4U_1418_MONOMER or MetaCyc_GH4U_2166_MONOMER.
- a linear malto-oligosaccharide + phosphate <=> a linear malto-oligosaccharide + alpha-D-glucose 1-phosphate(2-) in the intracellular. MNXR37560_i (EC 2.4.1.1), encoded by MetaCyc_GH4U_1418_MONOMER or MetaCyc_GH4U_2166_MONOMER.
- phosphate + alpha-D-glucose <=> alpha-D-glucose 1-phosphate(2-) + alpha-D-glucose in the intracellular. MNXR63885_i (EC 2.4.1.1), encoded by MetaCyc_GH4U_1418_MONOMER or MetaCyc_GH4U_2166_MONOMER.
- ADP + alpha-D-glucose <=> ADP-D-glucose + alpha-D-glucose in the intracellular. MNXR61972_i (EC 2.4.1.21), encoded by MetaCyc_GH4U_1166_MONOMER.
- alpha-D-glucose <=> starch in the intracellular. MNXR63373_i (EC 2.4.1.18), encoded by MetaCyc_GH4U_1163_MONOMER.
- starch + H2O <=> a large-branched glucan in the intracellular. MNXR22478_i (EC 3.2.1.1), encoded by MetaCyc_GH4U_1387_MONOMER.
- starch + H2O <=> glucose + beta-maltose in the intracellular. MNXR61672_i (EC 3.2.1.1), encoded by MetaCyc_GH4U_1387_MONOMER.
- H2O + alpha-maltotriose <=> beta-maltose + alpha-D-glucose in the intracellular. MNXR39720_i (EC 3.2.1.20), encoded by MetaCyc_GH4U_1100_MONOMER.
- H2O + alpha-D-glucose <=> alpha-maltopentaose + alpha-D-glucose in the intracellular. MNXR61869_i (EC 3.2.1.1), encoded by MetaCyc_GH4U_1387_MONOMER.
- H2O + alpha-D-glucose <=> alpha-maltohexaose + alpha-D-glucose in the intracellular. MNXR61734_i (EC 3.2.1.1, 3.2.1.98), encoded by MetaCyc_GH4U_1387_MONOMER.
- H2O + pullulans <=> alpha-maltotriose in the intracellular. MNXR59098_i (EC 3.2.1.135, 3.2.1.41, 3.2.1.54), encoded by MetaCyc_GH4U_1161_MONOMER.
- alpha-maltotriose + glucan <=> D-glucopyranose + glucan in the intracellular. MNXR62592_i (EC 2.4.1.25), encoded by MetaCyc_GH4U_2167_MONOMER.
- H2O + 6-phosphonato-beta-D-glucosyl-(1->4)-D-glucose(2-) <=> beta-D-glucose + beta-D-glucose 6-phosphate(2-) in the intracellular. MNXR61839_i (EC 3.2.1.86), encoded by MetaCyc_GH4U_361_MONOMER or MetaCyc_GH4U_767_MONOMER.
- beta-D-fructofuranose + beta-D-glucose 6-phosphate(2-) <=> sucrose 6(F)-phosphate(2-) + H2O in the intracellular. MNXR19759_i (EC 3.2.1.26), encoded by MetaCyc_GH4U_1804_MONOMER or MetaCyc_GH4U_1722_MONOMER.
- H2O + methyl β-D-glucoside 6-phosphate <=> methanol + beta-D-glucose 6-phosphate(2-) in the intracellular. MNXR63976_i (EC 3.2.1.86), encoded by MetaCyc_GH4U_361_MONOMER or MetaCyc_GH4U_767_MONOMER.
- H(+) + alpha-D-galactose 1-phosphate(2-) + ADP <=> ATP + alpha-D-galactose in the intracellular. MNXR20373_i (EC 2.7.1.6), encoded by MetaCyc_GH4U_1865_MONOMER.
- stachyose + H2O <=> alpha-D-galactose + raffinose in the intracellular. MNXR21524_i (EC 3.2.1.22), encoded by MetaCyc_GH4U_1913_MONOMER or MetaCyc_GH4U_2240_MONOMER.
- A + alpha-D-galactose <=> H2O + alpha-D-galactoside in the intracellular. MNXR62547_i (EC 3.2.1.22), encoded by MetaCyc_GH4U_1913_MONOMER or MetaCyc_GH4U_2240_MONOMER.
- H2O + raffinose <=> sucrose + alpha-D-galactose in the intracellular. MNXR6513_i (EC 3.2.1.-, 3.2.1.22), encoded by MetaCyc_GH4U_1913_MONOMER or MetaCyc_GH4U_2240_MONOMER.
- beta-D-galactose <=> alpha-D-galactose in the intracellular. MNXR8754_i (EC 5.1.3.3, 5.1.3.-), encoded by MetaCyc_GH4U_132_MONOMER.
- sucrose + 3'-phospho-L-histidine <=> a [protein]-L-histidine + sugar phosphate in the intracellular. MNXR61610_i (EC 2.7.1.69), encoded by MetaCyc_GH4U_130_MONOMER or MetaCyc_GH4U_379_MONOMER or MetaCyc_GH4U_382_MONOMER or MetaCyc_GH4U_690_MONOMER or MetaCyc_GH4U_692_MONOMER or MetaCyc_GH4U_1218_MONOMER or MetaCyc_GH4U_381_MONOMER or MetaCyc_GH4U_458_MONOMER or MetaCyc_GH4U_531_MONOMER or MetaCyc_GH4U_627_MONOMER or MetaCyc_GH4U_788_MONOMER or MetaCyc_GH4U_1683_MONOMER or MetaCyc_GH4U_1720_MONOMER or MetaCyc_GH4U_1822_MONOMER or MetaCyc_GH4U_1896_MONOMER or MetaCyc_GH4U_2066_MONOMER or MetaCyc_GH4U_2080_MONOMER.
- H(+) + a protein N-phospho-L-histidine + ADP <=> ATP + a [protein]-L-histidine in the intracellular. MNXR19579_i (EC 2.7.13.3), encoded by MetaCyc_GH4U_147_MONOMER or MetaCyc_GH4U_449_MONOMER or MetaCyc_GH4U_574_MONOMER or MetaCyc_GH4U_653_MONOMER or MetaCyc_GH4U_707_MONOMER or MetaCyc_GH4U_1633_MONOMER or MetaCyc_GH4U_2031_MONOMER or MetaCyc_GH4U_2144_MONOMER or MetaCyc_GH4U_2271_MONOMER or MetaCyc_GH4U_829_MONOMER or MetaCyc_GH4U_1242_MONOMER.
- pyruvate + 3'-phospho-L-histidine <=> a [protein]-L-histidine + phosphoenolpyruvate in the intracellular. MNXR61613_i (EC 2.7.3.9), encoded by MetaCyc_GH4U_1199_MONOMER.
- 3'-phospho-L-histidine + alpha-lactose <=> lactose 6-phosphate + a [protein]-L-histidine in the intracellular. MNXR62005_i (EC 2.7.1.69), encoded by MetaCyc_GH4U_381_MONOMER or MetaCyc_GH4U_458_MONOMER or MetaCyc_GH4U_531_MONOMER or MetaCyc_GH4U_627_MONOMER or MetaCyc_GH4U_788_MONOMER or MetaCyc_GH4U_1683_MONOMER or MetaCyc_GH4U_1720_MONOMER or MetaCyc_GH4U_1822_MONOMER or MetaCyc_GH4U_1896_MONOMER or MetaCyc_GH4U_2066_MONOMER or MetaCyc_GH4U_2080_MONOMER.
- H2O + a [protein]-L-histidine + D-fructofuranose 1-phosphate(2-) <=> keto-D-fructose + 3'-phospho-L-histidine in the intracellular. MNXR61950_i (EC 2.7.1.69), encoded by MetaCyc_GH4U_381_MONOMER or MetaCyc_GH4U_458_MONOMER or MetaCyc_GH4U_531_MONOMER or MetaCyc_GH4U_627_MONOMER or MetaCyc_GH4U_788_MONOMER or MetaCyc_GH4U_1683_MONOMER or MetaCyc_GH4U_1720_MONOMER or MetaCyc_GH4U_1822_MONOMER or MetaCyc_GH4U_1896_MONOMER or MetaCyc_GH4U_2066_MONOMER or MetaCyc_GH4U_2080_MONOMER.
- H(+) + ADP + beta-D-fructofuranose 6-phosphate(2-) <=> keto-D-fructose + ATP in the intracellular. MNXR37417_i (EC 2.7.1.4), encoded by MetaCyc_GH4U_1719_MONOMER.
- oxaloacetate + phosphate <=> bicarbonate + phosphoenolpyruvate in the intracellular. MNXR6776_i (EC 4.1.1.31), encoded by MetaCyc_GH4U_1114_MONOMER.
- H(+) + NADH(2-) + bicarbonate + propanoyl-CoA <=> CoA + H2O + NAD(+) + (S)-methylmalonate semialdehyde in the intracellular. MNXR62331_i (EC 1.2.1.27), encoded by MetaCyc_GH4U_1162_MONOMER.
- (R)-methylmalonate-semialdehyde <=> (S)-methylmalonate semialdehyde in the intracellular. RXN-14056, no gene assigned.
- CoA + 2-oxoglutarate + NAD(+) <=> NADH(2-) + CO(2) + succinyl-CoA(5-) in the intracellular. 2-Oxoglutarate dehydrogenase complex (EC 1.2.1.52, 1.2.4.2, 1.8.1.4, 2.3.1.61), encoded by SP70585_1213. KEGG R08549.
- 2 H(+) + 2-oxoglutarate + Enzyme N6-(lipoyl)lysine <=> CO(2) + [Dihydrolipoyllysine-residue succinyltransferase] S-succinyldihydrolipoyllysine in the intracellular. 2-oxoglutarate:[dihydrolipoyllysine-residue succinyltransferase]-lipoyllysine 2-oxidoreductase (decarboxylating, acceptor-succinylating) (EC 1.2.4.2), encoded by SP70585_1213. KEGG R01700.
- NAD(+) + (2R,3S)-3-isopropylmalate(2-) <=> NADH(2-) + CO(2) + 4-methyl-2-oxopentanoate in the intracellular. RXN-13158.c (EC 1.1.1.85), encoded by SP70585_1320 or MetaCyc_GH4U_1288_MONOMER. KEGG R10052.
- a 3-oxo-cis-Δ9-hexadecenoyl-[acp] + CO(2) + holo-[acyl-carrier protein] <=> a cis-Δ7-tetradecenoyl-[acp] + a malonyl-[acp] in the intracellular. MNXR37316_i (EC 2.3.1.41), no gene assigned.
- H(+) + a trans-Δ3-cis-Δ7-tetradecenoyl-[acp] + NADPH <=> a cis-Δ7-tetradecenoyl-[acp] + NADP(+) in the intracellular. MNXR20967_i (EC 1.3.1.10), encoded by MetaCyc_GH4U_481_MONOMER.
- H(+) + NADPH + 3-oxo-docosapentaenoyl-CoA <=> NADP(+) + 3-hydroxy-docosapentaenoyl-CoA in the intracellular. MNXR62989_i (EC 1.1.1.100), encoded by MetaCyc_GH4U_483_MONOMER.
- H(+) + a 3-oxo-glutaryl-[acp] methyl ester + NADPH <=> a 3R-hydroxyglutaryl-[acp] methyl ester + NADP(+) in the intracellular. MNXR21506_i (EC 1.1.1.100), encoded by MetaCyc_GH4U_483_MONOMER.
- H(+) + NADPH + a 3-oxoacyl-[acp] <=> NADP(+) + a (3R)-3-hydroxyacyl-[acyl-carrier protein] in the intracellular. MNXR19616_i (EC 1.1.1.100), encoded by MetaCyc_GH4U_483_MONOMER.
- H2O + a trans-2-enoyl-[acyl-carrier protein] <=> a (3R)-3-hydroxyacyl-[acyl-carrier protein] in the intracellular. MNXR19611_i (EC 4.2.1.59), no gene assigned.
- H(+) + a 3-oxo-petroslinoyl-[acp] + NADPH <=> a (R)-3-hydroxypetroselinoyl-[acp] + NADP(+) in the intracellular. MNXR23888_i (EC 1.1.1.100), no gene assigned.
- H(+) + a cis-delta13-3-oxo-C32:1-[acp] + NADPH <=> a cis-delta13-3-hydroxyC32:1-[acp] + NADP(+) in the intracellular. MNXR64039_i (EC 1.1.1.100), no gene assigned.
- H(+) + a cis-delta15-3-oxo-C34:1-[acp] + NADPH <=> a cis-delta15-3-hydroxyC34:1-[acp] + NADP(+) in the intracellular. MNXR64051_i (EC 1.1.1.100), no gene assigned.
- H(+) + a cis,cis-delta19,37-3-oxo-C56:2-[acp] + NADPH <=> a cis,cis-delta19,37-3-hydroxy-C56:2-[acp] + NADP(+) in the intracellular. MNXR64059_i (EC 1.1.1.100), encoded by MetaCyc_GH4U_483_MONOMER.
- H(+) + a cis,cis-delta15,27-3-oxo-C46:2-[acp] + NADPH <=> a cis,cis-delta15,27-3-hydroxyC46:2-[acp] + NADP(+) in the intracellular. MNXR64065_i (EC 1.1.1.100), encoded by MetaCyc_GH4U_483_MONOMER.
- H(+) + a cis,cis-delta9,27-3-oxo-C46:2-[acp] + NADPH <=> a cis,cis-delta9,27-3-hydroxyC46:2-[acp] + NADP(+) in the intracellular. MNXR64073_i (EC 1.1.1.100), encoded by MetaCyc_GH4U_483_MONOMER.
- H(+) + a cis-delta7-3-oxo-C26:1-[acp] + NADPH <=> a cis-delta7-3-hydroxyC26:1-[acp] + NADP(+) in the intracellular. MNXR64052_i (EC 1.1.1.100), no gene assigned.
- H(+) + NADPH + a 3-oxo-myristoyl-[acp] <=> NADP(+) + an (3R)-3-hydroxymyristoyl-[acp] in the intracellular. MNXR23878_i (EC 1.1.1.100), no gene assigned.
- H2O + a trans tetradec-2-enoyl-[acp] <=> an (3R)-3-hydroxymyristoyl-[acp] in the intracellular. MNXR23879_i (EC 4.2.1.59), encoded by MetaCyc_GH4U_486_MONOMER.
- H(+) + a 3-oxo-cis-Δ5-dodecenoyl-[acp] + NADPH <=> a 3R-hydroxy cis Δ5-dodecenoyl-[acp] + NADP(+) in the intracellular. MNXR24130_i (EC 1.1.1.100), encoded by MetaCyc_GH4U_483_MONOMER.
- a trans-Δ3-cis-Δ5-dodecenoyl-[acp] + H2O <=> a 3R-hydroxy cis Δ5-dodecenoyl-[acp] in the intracellular. MNXR24131_i (EC 4.2.1.59), no gene assigned.
- H(+) + a cis,cis-delta13,31-3-oxo-C50:2-[acp] + NADPH <=> a cis,cis-delta13,31-3-hydroxy C50:2-[acp] + NADP(+) in the intracellular. MNXR64011_i (EC 1.1.1.100), encoded by MetaCyc_GH4U_483_MONOMER.
- NADPH + a 3-oxo-behenoyl-[acp] <=> NADP(+) + a (R)-3-hydroxybehenoyl-[acp] in the intracellular. MNXR24442_i (EC 1.1.1.100), encoded by MetaCyc_GH4U_483_MONOMER.
- H(+) + NADPH + a 3-oxo-octanoyl-[acp] <=> a (R)-3-hydroxyoctanoyl-[acp] + NADP(+) in the intracellular. MNXR23868_i (EC 1.1.1.100), no gene assigned.
- H2O + a trans oct-2-enoyl-[acp] <=> a (R)-3-hydroxyoctanoyl-[acp] in the intracellular. MNXR20007_i (EC 4.2.1.59), no gene assigned.
- H(+) + a cis,cis-delta9,21-3-oxo-C40:2-[acp] + NADPH <=> a cis,cis-delta9,21-3-hydroxyC40:2-[acp] + NADP(+) in the intracellular. MNXR64037_i (EC 1.1.1.100), encoded by MetaCyc_GH4U_483_MONOMER.
- H(+) + NADPH + a 3-oxo-decanoyl-[acp] <=> NADP(+) + an (R)-3-hydroxydecanoyl-[acp] in the intracellular. MNXR23871_i (EC 1.1.1.100), no gene assigned.
- H2O + a trans-Δ2-decenoyl-[acp] <=> an (R)-3-hydroxydecanoyl-[acp] in the intracellular. MNXR20342_i (EC 4.2.1.59), no gene assigned.
- H(+) + a cis,cis-delta17,35-3-oxo-C54:2-[acp] + NADPH <=> a cis,cis-delta17,35-3-hydroxyC54:2-[acp] + NADP(+) in the intracellular. MNXR64025_i (EC 1.1.1.100), encoded by MetaCyc_GH4U_483_MONOMER.
- H(+) + a cis,cis-delta5,17-3-oxo-C36:2-[acp] + NADPH <=> a cis,cis-delta5,17-3-hydroxyC36:2[acp] + NADP(+) in the intracellular. MNXR64058_i (EC 1.1.1.100), encoded by MetaCyc_GH4U_483_MONOMER.
- H(+) + NADPH + a 3-oxo-dodecanoyl-[acp] <=> a (R)-3-hydroxydodecanoyl-[acp] + NADP(+) in the intracellular. MNXR23874_i (EC 1.1.1.100), no gene assigned.
- H2O + a trans dodec-2-enoyl-[acp] <=> a (R)-3-hydroxydodecanoyl-[acp] in the intracellular. MNXR23875_i (EC 4.2.1.59), no gene assigned.
- H(+) + a cis,cis-delta11,23-3-oxo-C42:2-[acp] + NADPH <=> a cis,cis-delta11,23-3-hydroxyC42:2-[acp] + NADP(+) in the intracellular. MNXR64075_i (EC 1.1.1.100), encoded by MetaCyc_GH4U_483_MONOMER.
- H(+) + NADPH + an acetoacetyl-[acp] <=> NADP(+) + a (R)-3-hydroxybutanoyl-[acp] in the intracellular. MNXR23861_i (EC 1.1.1.100), encoded by MetaCyc_GH4U_483_MONOMER.
- H2O + a crotonyl-[acp] <=> a (R)-3-hydroxybutanoyl-[acp] in the intracellular. MNXR20006_i (EC 4.2.1.59), no gene assigned.
- H(+) + NADPH + 3-oxo-eicosatrienoyl-CoA <=> NADP(+) + 3-hydroxy-eicosatrienoyl-CoA in the intracellular. MNXR62733_i (EC 1.1.1.100), encoded by MetaCyc_GH4U_483_MONOMER.
- H(+) + a cis-delta17-3-oxo-C36:1-[acp] + NADPH <=> a cis-delta17-3-hydroxyC36:1-[acp] + NADP(+) in the intracellular. MNXR64086_i (EC 1.1.1.100), no gene assigned.
- H(+) + NADPH + a 3-oxo-hexanoyl-[acp] <=> an (R)-3-hydroxyhexanoyl-[acp] + NADP(+) in the intracellular. MNXR23864_i (EC 1.1.1.100), no gene assigned.
- H2O + a trans hex-2-enoyl-[acp] <=> an (R)-3-hydroxyhexanoyl-[acp] in the intracellular. MNXR23865_i (EC 4.2.1.59), no gene assigned.
- H(+) + a 3-oxo-cis-Δ9-hexadecenoyl-[acp] + NADPH <=> a 3R-hydroxy cis Δ9-hexadecenoyl-[acp] + NADP(+) in the intracellular. MNXR20969_i (EC 1.1.1.100), no gene assigned.
- a 3R-hydroxy cis Δ9-hexadecenoyl-[acp] <=> a trans-Δ3-cis-Δ9-hexadecenoyl-[acp] + H2O in the intracellular. MNXR20970_i (EC 4.2.1.59), no gene assigned.
- H(+) + a trans-Δ3-cis-Δ9-hexadecenoyl-[acp] + NADPH <=> NADP(+) + a palmitoleoyl-[acp] in the intracellular. MNXR20971_i (EC 1.3.1.10), encoded by MetaCyc_GH4U_481_MONOMER.
- H2O + a palmitoleoyl-[acp] <=> H(+) + holo-[acyl-carrier protein] + palmitoleate in the intracellular. MNXR37888_i (EC 3.1.2.14), no gene assigned.
- a cis-delta7-C26:1-[acp] + a malonyl-[acp] <=> a cis-delta9-3-oxo-C28:1-[acp] + CO(2) + holo-[acyl-carrier protein] in the intracellular. MNXR64033_i (EC 2.3.1.41), no gene assigned.
- H(+) + a cis-delta9-3-oxo-C28:1-[acp] + NADPH <=> a cis-delta9-3-hydroxyC28:1-[acp] + NADP(+) in the intracellular. MNXR64035_i (EC 1.1.1.100), no gene assigned.
- H(+) + NADPH + a 3-oxo-docosapentaenoyl [acp] <=> NADP(+) + 3R-hydroxy-docosapentaenoyl [acp] in the intracellular. MNXR62742_i (EC 1.1.1.100), no gene assigned.
- H(+) + a cis,cis-delta7,25-3-oxo-C44:2-[acp] + NADPH <=> a cis,cis-delta7,25-3-hydroxyC44:2-[acp] + NADP(+) in the intracellular. MNXR64056_i (EC 1.1.1.100), encoded by MetaCyc_GH4U_483_MONOMER.
- H(+) + a cis-delta5-3-oxo-C24:1-[acp] + NADPH <=> a cis-delta5-3-hydroxyC24:1-[acp] + NADP(+) in the intracellular. MNXR64080_i (EC 1.1.1.100), no gene assigned.
- H(+) + a 3-oxo-stearoyl-[acp] + NADPH <=> a (R)-3-hydroxystearoyl-[acp] + NADP(+) in the intracellular. MNXR23932_i (EC 1.1.1.100), no gene assigned.
- a trans-octadec-2-enoyl-[acp] + H2O <=> a (R)-3-hydroxystearoyl-[acp] in the intracellular. MNXR23933_i (EC 4.2.1.59), no gene assigned.
- H(+) + a cis,cis-delta15,33-3-oxo-C52:2-[acp] + NADPH <=> a cis,cis-delta15,33-3-hydroxy C52:2-[acp] + NADP(+) in the intracellular. MNXR64017_i (EC 1.1.1.100), encoded by MetaCyc_GH4U_483_MONOMER.
- H(+) + a cis,cis-delta5,23-3-oxo-C42:2-[acp] + NADPH <=> a cis,cis-delta5,23-3-hydroxyC42:2-[acp] + NADP(+) in the intracellular. MNXR64024_i (EC 1.1.1.100), encoded by MetaCyc_GH4U_483_MONOMER.
- H(+) + a cis,cis-delta19,31-3-oxo-C50:2-[acp] + NADPH <=> a cis,cis-delta19,31-3-hydroxyC50:2-[acp] + NADP(+) in the intracellular. MNXR64091_i (EC 1.1.1.100), encoded by MetaCyc_GH4U_483_MONOMER.
- H(+) + a 3-oxo-pimelyl-[acp] methyl ester + NADPH <=> a 3R-hydroxypimelyl-[acp] methyl ester + NADP(+) in the intracellular. MNXR21510_i (EC 1.1.1.100), no gene assigned.
- H(+) + a cis,cis-delta7,19-3-oxo-C38:2-[acp] + NADPH <=> a cis,cis-delta7,19-3-hydroxyC38:2-[acp] + NADP(+) in the intracellular. MNXR64040_i (EC 1.1.1.100), encoded by MetaCyc_GH4U_483_MONOMER.
- H(+) + a cis,cis-delta21,39-3-oxo-C58:2-[acp] + NADPH <=> a cis,cis-delta21,39-3-hydroxyC58:2-[acp] + NADP(+) in the intracellular. MNXR64074_i (EC 1.1.1.100), encoded by MetaCyc_GH4U_483_MONOMER.
- H(+) + a cis,cis-delta11,29-3-oxo-C48:2-[acp] + NADPH <=> a cis,cis-delta11,29-3-hydroxy C48:2-[acp] + NADP(+) in the intracellular. MNXR64085_i (EC 1.1.1.100), encoded by MetaCyc_GH4U_483_MONOMER.
- H(+) + a 3-oxo-cis-Δ7-tetradecenoyl-[acp] + NADPH <=> a 3R-hydroxy cis Δ7-tetradecenoyl-[acp] + NADP(+) in the intracellular. MNXR20965_i (EC 1.1.1.100), encoded by MetaCyc_GH4U_483_MONOMER.
- a 3R-hydroxy cis Δ7-tetradecenoyl-[acp] <=> a trans-Δ3-cis-Δ7-tetradecenoyl-[acp] + H2O in the intracellular. MNXR20966_i (EC 4.2.1.59), no gene assigned.
- H(+) + a 3-oxo-cis-vaccenoyl-[acp] + NADPH <=> a (R)-3-hydroxy-cis-vaccenoyl-[acp] + NADP(+) in the intracellular. MNXR23892_i (EC 1.1.1.100), no gene assigned.
- a (R)-3-hydroxy-cis-vaccenoyl-[acp] <=> a cis-vaccen-2-enoyl-[acp] + H2O in the intracellular. MNXR23893_i (EC 4.2.1.59), no gene assigned.
- H(+) + a cis-vaccen-2-enoyl-[acp] + NADPH <=> a cis-vaccenoyl-[acp] + NADP(+) in the intracellular. MNXR23894_i, no gene assigned.
- H(+) + cis-vaccenate + holo-[acyl-carrier protein] <=> a cis-vaccenoyl-[acp] + H2O in the intracellular. MNXR37890_i (EC 3.1.2.14), no gene assigned.
- H(+) + a cis,cis-delta13,25-3-oxo-C44:2-[acp] + NADPH <=> a cis,cis-delta13,25-3-hydroxyC44:2-[acp] + NADP(+) in the intracellular. MNXR64031_i (EC 1.1.1.100), encoded by MetaCyc_GH4U_483_MONOMER.
- H(+) + a cis-delta19-3-oxo-C38:1-[acp] + NADPH <=> a cis-delta19-3-hydroxyC38:1-[acp] + NADP(+) in the intracellular. MNXR64012_i (EC 1.1.1.100), no gene assigned.
- a (1'-hydroxy-3',5'-dioxo-2'-(3''-oxobutanoyl)cyclohexyl)-3,5-dioxohexanethioate-[PKS-acp] + NADPH <=> a (1',5'-dihydroxy-3'-oxo-2'-(3''-oxobutanoyl)cyclohexyl)-3,5-dioxohexanethioate-[PKS-acp] + NADP(+) in the intracellular. MNXR24381_i (EC 1.3.1.-), encoded by MetaCyc_GH4U_820_MONOMER.
- H(+) + a cis-delta21-3-oxo-C40:1-[acp] + NADPH <=> a cis-delta21-3-hydroxyC40:1-[acp] + NADP(+) in the intracellular. MNXR64043_i (EC 1.1.1.100), no gene assigned.
- H(+) + NADPH + a 3-oxo-palmitoyl-[acp] <=> an (R)-3-hydroxypalmitoyl-[acp] + NADP(+) in the intracellular. MNXR23882_i (EC 1.1.1.100), no gene assigned.
- H2O + a trans hexadecenoyl-[acp] <=> an (R)-3-hydroxypalmitoyl-[acp] in the intracellular. MNXR20008_i (EC 4.2.1.59), no gene assigned.
- H(+) + a cis-delta11-3-oxo-C30:1-[acp] + NADPH <=> a cis-delta11-3-hydroxyC30:1-[acp] + NADP(+) in the intracellular. MNXR64021_i (EC 1.1.1.100), no gene assigned.
- H(+) + a cis,cis-delta17,29-3-oxo-C48:2-[acp] + NADPH <=> a cis,cis-delta17,29-3-hydroxyC48:2-[acp] + NADP(+) in the intracellular. MNXR64079_i (EC 1.1.1.100), encoded by MetaCyc_GH4U_483_MONOMER.
- H(+) + NADPH + 5-dehydro-D-gluconate <=> L-idonate + NADP(+) in the intracellular. MNXR6719_i (EC 1.1.1.128, 1.1.1.264), encoded by MetaCyc_GH4U_338_MONOMER.
- 2-dehydro-L-idonate + NADPH + H(+) <=> L-idonate + NADP(+) in the intracellular. RXN0-7021, no gene assigned.
- H(+) + NADPH + 5-dehydro-D-gluconate <=> D-gluconate + NADP(+) in the intracellular. D-Gluconate:NADP+ 5-oxidoreductase (EC 1.1.1.69), encoded by MetaCyc_GH4U_378_MONOMER. KEGG R01740.
- H(+) + aldehyde + NADPH <=> NADP(+) + a primary alcohol in the intracellular. primary_alcohol:NADP+ oxidoreductase (EC 1.1.1.2, 1.1.1.71), encoded by MetaCyc_GH4U_1867_MONOMER or MetaCyc_GH4U_2100_MONOMER. KEGG R00625, R07328.
- H2O + glycerol 1-phosphodiester <=> H(+) + sn-glycerol 3-phosphate(2-) + a primary alcohol in the intracellular. Glycerophosphodiester glycerophosphohydrolase (EC 3.1.4.46), encoded by MetaCyc_GH4U_1015_MONOMER. KEGG R00857.
- 6-phospho-beta-D-galactoside + H2O <=> D-galactose 6-phosphate + a primary alcohol in the intracellular. 6-Phospho-beta-D-galactoside 6-phosphogalactohydrolase (EC 3.2.1.85), encoded by MetaCyc_GH4U_530_MONOMER or MetaCyc_GH4U_1206_MONOMER. KEGG R03255.